blankName (saracardoso/Metabolic_Models): Folate metabolism
Organism: Homo sapiens
62 reactions and 18 genes.

- dihydrobiopterin + H+ + NADH <-> NAD+ + tetrahydrobiopterin in the cytosol. MAR03925 (EC 1.5.1.34), encoded by QDPR. PMID 7317032.
- folate + NADH <-> dihydrofolate + NAD+ in the cytosol. MAR04654 (EC 1.5.1.3), encoded by DHFR2 or DHFR. PMID 15153070, 1631094, 6882460.
- dihydrofolate + H+ + NADH <-> NAD+ + THF in the cytosol. MAR04332 (EC 1.5.1.3), encoded by DHFR2 or DHFR. PMID 15153070, 1631094, 6882460.
- formaldehyde + THF -> 5,10-methylene-THF + H2O in the cytosol. MAR03972, no gene assigned. Closed in the default model.
- 5,10-methenyl-THF + NADPH <-> 5,10-methylene-THF + NADP+ in the cytosol. MAR04442 (EC 1.5.1.5), encoded by MTHFD1. PMID 12937168, 14597174, 15033905, 16171773, 23838, 3053686, 8218174.
- 5,10-methylene-THF + 2 H+ + NADPH -> 5-methyl-THF + NADP+ in the cytosol. MAR04446 (EC 1.5.1.20), encoded by MTHFR. PMID 7920641.
- 5,10-methylene-THF + 2 H+ + NADH -> 5-methyl-THF + NAD+ in the cytosol. MAR04448 (EC 1.5.1.20), encoded by MTHFR. PMID 1119805, 2383427.
- 5,10-methenyl-THF + NADH <-> 5,10-methylene-THF + NAD+ in the cytosol. MAR08144 (EC 1.5.1.5), encoded by MTHFD1.
- dihydrofolate + H+ + NADPH <-> NADP+ + THF in the cytosol. MAR04333 (EC 1.5.1.3), encoded by DHFR2 or DHFR. PMID 15153070, 16171773, 1631094, 6882460, 962851.
- ATP + formate + THF -> 10-formyl-THF + ADP + Pi in the cytosol. MAR04338 (EC 3.5.4.9, 6.3.4.3), encoded by MTHFD1. PMID 12024029, 16171773, 3053686.
- 10-formyl-THF + H2O + NADP+ -> CO2 + H+ + NADPH + THF in the cytosol. MAR04336 (EC 1.5.1.6), encoded by ALDH1L2 or ALDH1L1. PMID 10204077, 12065246, 2733692, 3196754. Closed in the default model.
- 4 ATP + 4 glutamate + THF -> 4 ADP + 4 H+ + pentaglutamyl-folate(THF) + 4 Pi in the cytosol. MAR08108 (EC 6.3.2.17), encoded by FPGS.
- ATP + glutamate + pentaglutamyl-folate(THF) -> ADP + H+ + hexaglutamyl-folate(THF) + Pi in the cytosol. MAR08109 (EC 6.3.2.17), encoded by FPGS.
- ATP + glutamate + hexaglutamyl-folate(THF) -> ADP + H+ + heptaglutamyl-folate(THF) + Pi in the cytosol. MAR08110 (EC 6.3.2.17), encoded by FPGS.
- 10-formyl-THF + H+ <-> 5,10-methenyl-THF + H2O in the cytosol. MAR04503 (EC 3.5.4.9), encoded by MTHFD1. PMID 12937168, 16171773, 3053686.
- 5,10-methenyl-THF + NH3 -> 5-formiminotetrahydrofolate + H+ in the cytosol. MAR03929 (EC 4.3.1.4), encoded by FTCD. PMID 10673422, 10773664, 14697341, 15272307, 7050870. Closed in the default model.
- 10-formyl-THF + 4 ATP + 4 glutamate -> 10-formyl-THF-glu(5) + 4 ADP + 4 H+ + 4 Pi in the cytosol. MAR07908 (EC 6.3.2.17), encoded by FPGS.
- 10-formyl-THF-glu(5) + ATP + glutamate -> 10-formyl-THF-glu(6) + ADP + H+ + Pi in the cytosol. MAR07910 (EC 6.3.2.17), encoded by FPGS.
- 10-formyl-THF-glu(6) + ATP + glutamate -> 10-formyl-THF-glu(7) + ADP + H+ + Pi in the cytosol. MAR07912 (EC 6.3.2.17), encoded by FPGS.
- folate + NADPH <-> dihydrofolate + NADP+ in the cytosol. MAR04655 (EC 1.5.1.3), encoded by DHFR2 or DHFR. PMID 15153070, 16171773, 1631094, 4396284, 6882460, 962851.
- 4 ATP + dihydrofolate + 4 glutamate -> 4 ADP + 4 H+ + pentaglutamyl-folate(DHF) + 4 Pi in the cytosol. MAR08105 (EC 6.3.2.17), encoded by FPGS.
- ATP + glutamate + pentaglutamyl-folate(DHF) -> ADP + H+ + hexaglutamyl-folate(DHF) + Pi in the cytosol. MAR08106 (EC 6.3.2.17), encoded by FPGS.
- ATP + glutamate + hexaglutamyl-folate(DHF) -> ADP + H+ + heptaglutamyl-folate(DHF) + Pi in the cytosol. MAR08107 (EC 6.3.2.17), encoded by FPGS.
- folate + NADPH -> dihydrofolate + NADP+ in the mitochondria. MAR04656 (EC 1.5.1.3), encoded by DHFR2 or DHFR. PMID 15153070, 16171773, 1631094, 4396284, 6882460, 962851.
- dihydrofolate + H+ + NADPH <-> NADP+ + THF in the mitochondria. MAR04335 (EC 1.5.1.3), encoded by DHFR2 or DHFR. PMID 15153070, 16171773, 1631094, 6882460, 962851.
- glycine + NAD+ + THF -> 5,10-methylene-THF + CO2 + H+ + NADH + NH3 in the mitochondria. MAR03923 (EC 1.8.1.4, 2.1.2.10), encoded by DLD and GCSH and AMT and GLDC. PMID 7916605. Closed in the default model.
- 5,10-methenyl-THF + NADH <-> 5,10-methylene-THF + NAD+ in the mitochondria. MAR04440 (EC 1.5.1.15), encoded by MTHFD2 or MTHFD2L. PMID 12024029, 1392622, 16171773, 3258307, 8218174.
- 5,10-methenyl-THF + NADPH <-> 5,10-methylene-THF + NADP+ in the mitochondria. MAR04444 (EC 1.5.1.5), encoded by MTHFD2 or MTHFD1 or MTHFD1L. PMID 12937168, 14597174, 15033905, 16171773, 23838, 3053686, 8218174.
- ATP + formate + THF -> 10-formyl-THF + ADP + Pi in the mitochondria. MAR04340 (EC 3.5.4.9, 6.3.4.3), encoded by MTHFD2 or MTHFD1L or MTHFD2L. PMID 12024029, 16171773, 3053686.
- 10-formyl-THF + H+ <-> 5,10-methenyl-THF + H2O in the mitochondria. MAR04505 (EC 3.5.4.9), encoded by MTHFD2 or MTHFD1L or MTHFD2L. PMID 12937168, 16171773, 3053686.
- 5,10-methenyl-THF + H2O -> 5-formyl-THF + H+ in the mitochondria. MAR04665 (EC 2.1.2.10), encoded by DLD and GCSH and AMT and GLDC. PMID 7916605.
- 5-formyl-THF + ATP -> 5,10-methenyl-THF + ADP + Pi in the mitochondria. MAR04666 (EC 6.3.3.2), encoded by MTHFS. PMID 12207015, 12764149, 8522195.
- 10-formyl-THF + 4 ATP + 4 glutamate -> 10-formyl-THF-glu(5) + 4 ADP + 4 H+ + 4 Pi in the mitochondria. MAR07909 (EC 6.3.2.17), encoded by FPGS.
- 10-formyl-THF-glu(5) + ATP + glutamate -> 10-formyl-THF-glu(6) + ADP + H+ + Pi in the mitochondria. MAR07911 (EC 6.3.2.17), encoded by FPGS.
- 10-formyl-THF-glu(6) + ATP + glutamate -> 10-formyl-THF-glu(7) + ADP + H+ + Pi in the mitochondria. MAR07913 (EC 6.3.2.17), encoded by FPGS.
- 4 ATP + 4 glutamate + THF -> 4 ADP + 4 H+ + pentaglutamyl-folate(THF) + 4 Pi in the mitochondria. MAR08115 (EC 6.3.2.17), encoded by FPGS.
- ATP + glutamate + pentaglutamyl-folate(THF) -> ADP + H+ + hexaglutamyl-folate(THF) + Pi in the mitochondria. MAR08116 (EC 6.3.2.17), encoded by FPGS.
- ATP + glutamate + hexaglutamyl-folate(THF) -> ADP + H+ + heptaglutamyl-folate(THF) + Pi in the mitochondria. MAR08117 (EC 6.3.2.17), encoded by FPGS.
- 4 ATP + dihydrofolate + 4 glutamate -> 4 ADP + 4 H+ + pentaglutamyl-folate(DHF) + 4 Pi in the mitochondria. MAR08112 (EC 6.3.2.17), encoded by FPGS.
- ATP + glutamate + pentaglutamyl-folate(DHF) -> ADP + H+ + hexaglutamyl-folate(DHF) + Pi in the mitochondria. MAR08113 (EC 6.3.2.17), encoded by FPGS.
- ATP + glutamate + hexaglutamyl-folate(DHF) -> ADP + H+ + heptaglutamyl-folate(DHF) + Pi in the mitochondria. MAR08114 (EC 6.3.2.17), encoded by FPGS.
- 5-formyl-THF + glutamate -> H+ + THF + N-formyl-L-glutamate in the cytosol. MAR09726 (EC 2.1.2.5), encoded by FTCD. Closed in the default model.
- 10-formyl-THF-glu(7) + H2O -> 10-formyl-THF-glu(6) + glutamate in the extracellular. MAR07922 (EC 3.4.19.9), encoded by GGH.
- 10-formyl-THF-glu(6) + H2O -> 10-formyl-THF-glu(5) + glutamate in the extracellular. MAR07921 (EC 3.4.19.9), encoded by GGH.
- 10-formyl-THF-glu(5) + 4 H2O -> 10-formyl-THF + 4 glutamate in the extracellular. MAR07920 (EC 3.4.19.9), encoded by GGH.
- 10-formyl-THF-glu(7) + H2O -> 10-formyl-THF-glu(6) + glutamate in the lysosome. MAR07925 (EC 3.4.19.9), encoded by GGH.
- 10-formyl-THF-glu(6) + H2O -> 10-formyl-THF-glu(5) + glutamate in the lysosome. MAR07919 (EC 3.4.19.9), encoded by GGH.
- 10-formyl-THF-glu(5) + 4 H2O -> 10-formyl-THF + 4 glutamate in the lysosome. MAR07916 (EC 3.4.19.9), encoded by GGH.
- H2O + heptaglutamyl-folate(DHF) -> glutamate + hexaglutamyl-folate(DHF) in the extracellular. MAR08139 (EC 3.4.19.9), encoded by GGH.
- H2O + hexaglutamyl-folate(DHF) -> glutamate + pentaglutamyl-folate(DHF) in the extracellular. MAR08135 (EC 3.4.19.9), encoded by GGH.
- 4 H2O + pentaglutamyl-folate(DHF) -> dihydrofolate + 4 glutamate in the extracellular. MAR08129 (EC 3.4.19.9), encoded by GGH.
- H2O + heptaglutamyl-folate(DHF) -> glutamate + hexaglutamyl-folate(DHF) in the lysosome. MAR08140 (EC 3.4.19.9), encoded by GGH.
- H2O + hexaglutamyl-folate(DHF) -> glutamate + pentaglutamyl-folate(DHF) in the lysosome. MAR08136 (EC 3.4.19.9), encoded by GGH.
- 4 H2O + pentaglutamyl-folate(DHF) -> dihydrofolate + 4 glutamate in the lysosome. MAR08130 (EC 3.4.19.9), encoded by GGH.
- H2O + heptaglutamyl-folate(THF) -> glutamate + hexaglutamyl-folate(THF) in the extracellular. MAR08141 (EC 3.4.19.9), encoded by GGH.
- H2O + hexaglutamyl-folate(THF) -> glutamate + pentaglutamyl-folate(THF) in the extracellular. MAR08137 (EC 3.4.19.9), encoded by GGH.
- 4 H2O + pentaglutamyl-folate(THF) -> 4 glutamate + THF in the extracellular. MAR08132 (EC 3.4.19.9), encoded by GGH.
- H2O + heptaglutamyl-folate(THF) -> glutamate + hexaglutamyl-folate(THF) in the lysosome. MAR08142 (EC 3.4.19.9), encoded by GGH.
- H2O + hexaglutamyl-folate(THF) -> glutamate + pentaglutamyl-folate(THF) in the lysosome. MAR08138 (EC 3.4.19.9), encoded by GGH.
- 4 H2O + pentaglutamyl-folate(THF) -> 4 glutamate + THF in the lysosome. MAR08133 (EC 3.4.19.9), encoded by GGH.
- 5-formyl-THF + ATP -> 5,10-methenyl-THF + ADP + Pi in the cytosol. MAR08143 (EC 6.3.3.2), encoded by MTHFS.
- formate + NAD+ -> CO2 + NADH in the cytosol. MAR08758 (EC 1.5.1.6), encoded by ALDH1L2 or ALDH1L1. Closed in the default model.